One subsystem of SRR9206004.asm1 (Gibbons-Lab/2021_microbiome_course_data), a genome-scale metabolic model of an organism or community that the file does not name: 99 reactions and 12 genes.
The model file names no subsystems; reactions are grouped by the subsystem or pathway that their identifiers have in BiGG, VMH, KEGG or MetaCyc, so a group may be only a fragment of its pathway.

reaction | equation | compartment | EC | gene rule | PMID
2-acyl-glycerophospho-ethanolamine acyltransferase (n-C14:0) | 2-Acyl-sn-glycero-3-phosphoethanolamine (n-C14:0) + ATP + Tetradecanoate (n-C14:0) -> AMP + Phosphatidylethanolamine (ditetradecanoyl, n-C14:0) + Diphosphate | cytosol | - | k141_12_328 | -
2-acyl-glycerophospho-ethanolamine acyltransferase (n-C16:0) | 2-Acyl-sn-glycero-3-phosphoethanolamine (n-C16:0) + ATP + Hexadecanoate (n-C16:0) -> AMP + Phosphatidylethanolamine (dihexadecanoyl, n-C16:0) + Diphosphate | cytosol | 2.3.1.40 | k141_12_328 | -
2-acyl-glycerophospho-ethanolamine acyltransferase (n-C18:0) | 2-Acyl-sn-glycero-3-phosphoethanolamine (n-C18:0) + ATP + Octadecanoate (n-C18:0) -> AMP + Phosphatidylethanolamine (dioctadecanoyl, n-C18:0) + Diphosphate | cytosol | 2.3.1.40 | k141_12_328 | -
2-acyl-glycerophospho-ethanolamine acyltransferase (n-C18:1) | 2-Acyl-sn-glycero-3-phosphoethanolamine (n-C18:1) + ATP + Octadecenoate (n-C18:1) -> AMP + Phosphatidylethanolamine (dioctadec-11-enoyl, n-C18:1) + Diphosphate | cytosol | - | k141_12_328 | -
2-acyl-glycerophospho-glycerol acyltransferase (n-C18:1) | 2-Acyl-sn-glycero-3-phosphoglycerol (n-C18:1) + ATP + Octadecenoate (n-C18:1) -> AMP + Phosphatidylglycerol (dioctadec-11-enoyl, n-C18:1) + Diphosphate | cytosol | - | k141_12_328 | -
Acyl-(acyl carrier protein):phosphate acyltransferase (C12:0) | Dodecanoyl-ACP (n-C12:0ACP) + H+ + Phosphate -> Acyl carrier protein + Dodecanoly-phosphate (n-C12:0) | cytosol | - | k141_1_459 | -
Acylphosphatase (C12:0) | Dodecanoly-phosphate (n-C12:0) + H2O -> Dodecanoate (n-C12:0) + 2 H+ + Phosphate | cytosol | - | - | -
2-acyl-glycerophospho-glycerol acyltransferase (n-C12:0) | 2-Acyl-sn-glycero-3-phosphoglycerol (n-C12:0) + ATP + Dodecanoate (n-C12:0) -> AMP + Phosphatidylglycerol (didodecanoyl, n-C12:0) + Diphosphate | cytosol | - | k141_12_328 | -
Acyl-(acyl carrier protein):phosphate acyltransferase (C14:1) | H+ + Phosphate + Cis-tetradec-7-enoyl-[acyl-carrier protein] (n-C14:1) -> Acyl carrier protein + Tetradecanoyl-phosphate (n-C14:1) | cytosol | - | k141_1_459 | -
Acylphosphatase (C14:1) | H2O + Tetradecanoyl-phosphate (n-C14:1) -> 2 H+ + Phosphate + Tetradecenoate (n-C14:1) | cytosol | - | - | -
2-acyl-glycerophospho-ethanolamine acyltransferase (n-C14:1) | 2-Acyl-sn-glycero-3-phosphoethanolamine (n-C14:1) + ATP + Tetradecenoate (n-C14:1) -> AMP + Phosphatidylethanolamine (ditetradec-7-enoyl, n-C14:1) + Diphosphate | cytosol | - | k141_12_328 | -
2-acyl-glycerophospho-glycerol acyltransferase (n-C14:1) | 2-Acyl-sn-glycero-3-phosphoglycerol (n-C14:1) + ATP + Tetradecenoate (n-C14:1) -> AMP + Phosphatidylglycerol (ditetradec-7-enoyl, n-C14:1) + Diphosphate | cytosol | - | k141_12_328 | -
Acyl-(acyl carrier protein):phosphate acyltransferase (C16:1) | H+ + Cis-hexadec-9-enoyl-[acyl-carrier protein] (n-C16:1) + Phosphate -> Acyl carrier protein + Hexadecanoyl-phosphate (n-C16:1) | cytosol | - | k141_1_459 | -
Acylphosphatase (C16:1) | H2O + Hexadecanoyl-phosphate (n-C16:1) -> 2 H+ + Hexadecenoate (n-C16:1) + Phosphate | cytosol | - | - | -
2-acyl-glycerophospho-ethanolamine acyltransferase (n-C16:1) | 2-Acyl-sn-glycero-3-phosphoethanolamine (n-C16:1) + ATP + Hexadecenoate (n-C16:1) -> AMP + Phosphatidylethanolamine (dihexadec-9enoyl, n-C16:1) + Diphosphate | cytosol | - | k141_12_328 | -
Diacylglycerol kinase (n-C14:0) | 1,2-Diacyl-sn-glycerol (ditetradecanoyl, n-C14:0) + ATP -> ADP + H+ + 1,2-ditetradecanoyl-sn-glycerol 3-phosphate | cytosol | - | k141_12_347 or k141_7_13 | -
CDP-diacylglycerol synthetase (n-C14:0) | CTP + H+ + 1,2-ditetradecanoyl-sn-glycerol 3-phosphate -> CDP-1,2-ditetradecanoylglycerol + Diphosphate | cytosol | 2.7.7.41 | k141_21_132 or k141_29_50 | -
Phosphatidylglycerol synthase (n-C14:0) | CDP-1,2-ditetradecanoylglycerol + Glycerol 3-phosphate -> CMP + H+ + Phosphatidylglycerophosphate (ditetradecanoyl, n-C14:0) | cytosol | - | - | -
Phosphatidylglycerol phosphate phosphatase (n-C14:0) | H2O + Phosphatidylglycerophosphate (ditetradecanoyl, n-C14:0) -> Phosphatidylglycerol (ditetradecanoyl, n-C14:0) + Phosphate | cytosol | - | - | -
Diacylglycerol kinase (n-C14:1) | 1,2-Diacyl-sn-glycerol (ditetradec-7-enoyl, n-C14:1) + ATP -> ADP + H+ + 1,2-ditetradec-7-enoyl-sn-glycerol 3-phosphate | cytosol | - | k141_12_347 | -
CDP-diacylglycerol synthetase (n-C14:1) | CTP + H+ + 1,2-ditetradec-7-enoyl-sn-glycerol 3-phosphate -> CDP-1,2-ditetradec-7-enoylglycerol + Diphosphate | cytosol | 2.7.7.41 | k141_21_132 or k141_29_50 | -
Phosphatidylglycerol synthase (n-C14:1) | CDP-1,2-ditetradec-7-enoylglycerol + Glycerol 3-phosphate -> CMP + H+ + Phosphatidylglycerophosphate (ditetradec-7-enoyl, n-C14:1) | cytosol | - | - | -
Phosphatidylserine syntase (n-C14:1) | CDP-1,2-ditetradec-7-enoylglycerol + L-Serine -> CMP + H+ + Phosphatidylserine (ditetradec-7-enoyl, n-C14:1) | cytosol | - | k141_1_10 | -
Phosphatidylserine decarboxylase (n-C14:1) | H+ + Phosphatidylserine (ditetradec-7-enoyl, n-C14:1) -> CO2 + Phosphatidylethanolamine (ditetradec-7-enoyl, n-C14:1) | cytosol | - | k141_1_9 | -
Diacylglycerol kinase (n-C16:0) | 1,2-Diacyl-sn-glycerol (dihexadecanoyl, n-C16:0) + ATP -> ADP + H+ + 1,2-dihexadecanoyl-sn-glycerol 3-phosphate | cytosol | 2.7.1.107 | k141_12_347 or k141_7_13 | -
CDP-diacylglycerol synthetase (n-C16:0) | CTP + H+ + 1,2-dihexadecanoyl-sn-glycerol 3-phosphate -> CDP-1,2-dihexadecanoylglycerol + Diphosphate | cytosol | 2.7.7.41 | k141_21_132 or k141_29_50 | -
CLS | CDP-1,2-dihexadecanoylglycerol + Phosphatidylglycerol (dihexadecanoyl, n-C16:0) <-> Cardiolipin (tetrahexadecanoyl, n-C16:0) + CMP + H+ | cytosol | - | - | -
Cardiolipin synthase (n-C16:0) | 2 Phosphatidylglycerol (dihexadecanoyl, n-C16:0) <-> Cardiolipin (tetrahexadecanoyl, n-C16:0) + Glycerol | cytosol | - | k141_29_75 | -
Phosphatidylglycerol synthase (n-C16:0) | CDP-1,2-dihexadecanoylglycerol + Glycerol 3-phosphate -> CMP + H+ + Phosphatidylglycerophosphate (dihexadecanoyl, n-C16:0) | cytosol | 2.7.8.5 | - | -
Phosphatidylglycerol phosphate phosphatase (n-C16:0) | H2O + Phosphatidylglycerophosphate (dihexadecanoyl, n-C16:0) -> Phosphatidylglycerol (dihexadecanoyl, n-C16:0) + Phosphate | cytosol | 3.1.3.27 | k141_7_13 | -
Diacylglycerol kinase (n-C16:1) | 1,2-Diacyl-sn-glycerol (dihexadec-9-enoyl, n-C16:1) + ATP -> ADP + H+ + 1,2-dihexadec-9-enoyl-sn-glycerol 3-phosphate | cytosol | - | k141_12_347 or k141_7_13 | -
CDP-diacylglycerol synthetase (n-C16:1) | CTP + H+ + 1,2-dihexadec-9-enoyl-sn-glycerol 3-phosphate -> CDP-1,2-dihexadec-9-enoylglycerol + Diphosphate | cytosol | 2.7.7.41 | k141_21_132 or k141_29_50 | -
Phosphatidylglycerol synthase (n-C16:1) | CDP-1,2-dihexadec-9-enoylglycerol + Glycerol 3-phosphate -> CMP + H+ + Phosphatidylglycerophosphate (dihexadec-9-enoyl, n-C16:1) | cytosol | 2.7.8.5 | - | -
Phosphatidylglycerol phosphate phosphatase (n-C16:1) | H2O + Phosphatidylglycerophosphate (dihexadec-9-enoyl, n-C16:1) -> Phosphatidylglycerol (dihexadec-9-enoyl, n-C16:1) + Phosphate | cytosol | 3.1.3.27 | - | -
Phosphatidylserine syntase (n-C16:1) | CDP-1,2-dihexadec-9-enoylglycerol + L-Serine -> CMP + H+ + Phosphatidylserine (dihexadec-9-enoyl, n-C16:1) | cytosol | 2.7.8.8 | k141_1_10 | -
Phosphatidylserine decarboxylase (n-C16:1) | H+ + Phosphatidylserine (dihexadec-9-enoyl, n-C16:1) -> CO2 + Phosphatidylethanolamine (dihexadec-9enoyl, n-C16:1) | cytosol | 4.1.1.65 | k141_1_9 | -
Diacylglycerol kinase (n-C18:0) | 1,2-Diacyl-sn-glycerol (dioctadecanoyl, n-C18:0) + ATP -> ADP + H+ + 1,2-dioctadecanoyl-sn-glycerol 3-phosphate | cytosol | - | k141_12_347 or k141_7_13 | -
CDP-diacylglycerol synthetase (n-C18:0) | CTP + H+ + 1,2-dioctadecanoyl-sn-glycerol 3-phosphate -> CDP-1,2-dioctadecanoylglycerol + Diphosphate | cytosol | 2.7.7.41 | k141_21_132 or k141_29_50 | -
Phosphatidylglycerol synthase (n-C18:0) | CDP-1,2-dioctadecanoylglycerol + Glycerol 3-phosphate -> CMP + H+ + Phosphatidylglycerophosphate (dioctadecanoyl, n-C18:0) | cytosol | 2.7.8.5 | - | -
Phosphatidylglycerol phosphate phosphatase (n-C18:0) | H2O + Phosphatidylglycerophosphate (dioctadecanoyl, n-C18:0) -> Phosphatidylglycerol (dioctadecanoyl, n-C18:0) + Phosphate | cytosol | 3.1.3.27 | - | -
Diacylglycerol kinase (n-C18:1) | 1,2-Diacyl-sn-glycerol (dioctadec-11-enoyl, n-C18:1) + ATP -> ADP + H+ + 1,2-dioctadec-11-enoyl-sn-glycerol 3-phosphate | cytosol | - | k141_12_347 or k141_7_13 | -
CDP-diacylglycerol synthetase (n-C18:1) | CTP + H+ + 1,2-dioctadec-11-enoyl-sn-glycerol 3-phosphate -> CDP-1,2-dioctadec-11-enoylglycerol + Diphosphate | cytosol | 2.7.7.41 | k141_21_132 or k141_29_50 | -
Phosphatidylglycerol synthase (n-C18:1) | CDP-1,2-dioctadec-11-enoylglycerol + Glycerol 3-phosphate -> CMP + H+ + Phosphatidylglycerophosphate (dioctadec-11-enoyl, n-C18:1) | cytosol | 2.7.8.5 | - | -
Glycerol 3 phosphate dehydrogenase  NAD | Dihydroxyacetone phosphate + H+ + NADH <-> Glycerol 3-phosphate + NAD+ | cytosol | 1.1.1.8, 1.1.1.94 | k141_21_338 | -
Glycerol-3-phosphate acyltransferase (C12:0) | Dodecanoyl-ACP (n-C12:0ACP) + Glycerol 3-phosphate -> 1-dodecanoyl-sn-glycerol 3-phosphate + Acyl carrier protein | cytosol | 2.3.1.15 | k141_1_459 | -
1-tetradecanoyl-sn-glycerol 3-phosphate O-acyltransferase (n-C12:0) | 1-dodecanoyl-sn-glycerol 3-phosphate + Dodecanoyl-ACP (n-C12:0ACP) -> Acyl carrier protein + 1,2-didodecanoyl-sn-glycerol 3-phosphate | cytosol | 2.3.1.51 | k141_5_198 | -
CDP-diacylglycerol synthetase (n-C12:0) | CTP + H+ + 1,2-didodecanoyl-sn-glycerol 3-phosphate -> CDP-1,2-didodecanoylglycerol + Diphosphate | cytosol | 2.7.7.41 | k141_21_132 or k141_29_50 | -
Phosphatidylglycerol synthase (n-C12:0) | CDP-1,2-didodecanoylglycerol + Glycerol 3-phosphate -> CMP + H+ + Phosphatidylglycerophosphate (didodecanoyl, n-C12:0) | cytosol | 2.7.8.5 | - | -
Phosphatidylserine syntase (n-C12:0) | CDP-1,2-didodecanoylglycerol + L-Serine -> CMP + H+ + Phosphatidylserine (didodecanoyl, n-C12:0) | cytosol | 2.7.8.8 | k141_1_10 | -
Phosphatidylserine decarboxylase (n-C12:0) | H+ + Phosphatidylserine (didodecanoyl, n-C12:0) -> CO2 + Phosphatidylethanolamine (didodecanoyl, n-C12:0) | cytosol | 4.1.1.65 | k141_1_9 | -
Glycerol-3-phosphate acyltransferase (C14:1) | Glycerol 3-phosphate + Cis-tetradec-7-enoyl-[acyl-carrier protein] (n-C14:1) -> 1-tetradec-7-enoyl-sn-glycerol 3-phosphate + Acyl carrier protein | cytosol | 2.3.1.15 | k141_1_459 | -
1-tetradec-7-enoyl-sn-glycerol 3-phosphate O-acyltransferase (n-C14:1) | 1-tetradec-7-enoyl-sn-glycerol 3-phosphate + Cis-tetradec-7-enoyl-[acyl-carrier protein] (n-C14:1) -> Acyl carrier protein + 1,2-ditetradec-7-enoyl-sn-glycerol 3-phosphate | cytosol | 2.3.1.51 | k141_5_198 | -
Glycerol-3-phosphate acyltransferase (C16:1) | Glycerol 3-phosphate + Cis-hexadec-9-enoyl-[acyl-carrier protein] (n-C16:1) -> 1-hexadec-9-enoyl-sn-glycerol 3-phosphate + Acyl carrier protein | cytosol | 2.3.1.15 | k141_1_459 | -
1-hexadec-7-enoyl-sn-glycerol 3-phosphate O-acyltransferase (n-C16:1) | 1-hexadec-9-enoyl-sn-glycerol 3-phosphate + Cis-hexadec-9-enoyl-[acyl-carrier protein] (n-C16:1) -> Acyl carrier protein + 1,2-dihexadec-9-enoyl-sn-glycerol 3-phosphate | cytosol | 2.3.1.51 | k141_5_198 | -
Lysophospholipase L2 (2-acylglycerophosphotidate, n-C12:0) | 2-dodecanoyl-sn-glycerol 3-phosphate + H2O -> Dodecanoate (n-C12:0) + Glycerol 3-phosphate + 2 H+ | cytosol | 3.1.1.5 | - | -
Lysophospholipase L2 (2-acylglycerophosphoethanolamine, n-C12:0) | 2-Acyl-sn-glycero-3-phosphoethanolamine (n-C12:0) + H2O -> Dodecanoate (n-C12:0) + Sn-Glycero-3-phosphoethanolamine + H+ | cytosol | - | - | -
Glycerophosphodiester phosphodiesterase (Glycerophosphoethanolamine) | Sn-Glycero-3-phosphoethanolamine + H2O -> Ethanolamine + Glycerol 3-phosphate + H+ | cytosol | 3.1.4.2, 3.1.4.46 | - | -
Lysophospholipase L2 (2-acylglycerophosphoethanolamine, n-C14:1) | 2-Acyl-sn-glycero-3-phosphoethanolamine (n-C14:1) + H2O -> Sn-Glycero-3-phosphoethanolamine + H+ + Tetradecenoate (n-C14:1) | cytosol | - | - | -
Lysophospholipase L2 (2-acylglycerophosphoethanolamine, n-C16:1) | 2-Acyl-sn-glycero-3-phosphoethanolamine (n-C16:1) + H2O -> Sn-Glycero-3-phosphoethanolamine + H+ + Hexadecenoate (n-C16:1) | cytosol | - | - | -
Phosphatidylglycerol phosphate phosphatase (periplasm, n-C14:0) | H2O + Phosphatidylglycerophosphate (didodecanoyl, n-C12:0) -> Phosphatidylglycerol (didodecanoyl, n-C12:0) + Phosphate | periplasm | 3.1.3.27 | - | -
Cardiolipin synthase (periplasmic, n-C12:0) | 2 Phosphatidylglycerol (didodecanoyl, n-C12:0) <-> Cardiolipin (tetradodecanoyl, n-C12:0) + Glycerol | periplasm | - | k141_21_264 or k141_29_75 | -
Cardiolipin hydrolase (periplasm, n-C12:0) | Cardiolipin (tetradodecanoyl, n-C12:0) + H2O -> H+ + 1,2-didodecanoyl-sn-glycerol 3-phosphate + Phosphatidylglycerol (didodecanoyl, n-C12:0) | periplasm | - | - | -
Phospholipase A1 (phosphatidate, n-C12:0) (periplasm) | H2O + 1,2-didodecanoyl-sn-glycerol 3-phosphate -> 2-dodecanoyl-sn-glycerol 3-phosphate + Dodecanoate (n-C12:0) | periplasm | 3.1.1.32 | - | -
Phospholipase A2 (phosphatidate, n-C12:0) (periplasm) | H2O + 1,2-didodecanoyl-sn-glycerol 3-phosphate -> 1-dodecanoyl-sn-glycerol 3-phosphate + Dodecanoate (n-C12:0) + H+ | periplasm | 3.1.1.4 | - | -
Lysophospholipase L1 (2-acylglycerophosphotidate, n-C12:0) (periplasm) | 1-dodecanoyl-sn-glycerol 3-phosphate + H2O -> Dodecanoate (n-C12:0) + Glycerol 3-phosphate + H+ | periplasm | 3.1.1.5 | - | -
Phospholipase A1 (phosphatidylglycerol, n-C12:0) (periplasm) | H2O + Phosphatidylglycerol (didodecanoyl, n-C12:0) -> 2-Acyl-sn-glycero-3-phosphoglycerol (n-C12:0) + Dodecanoate (n-C12:0) + H+ | periplasm | - | - | -
Cardiolipin synthase (periplasmic, n-C14:0) | 2 Phosphatidylglycerol (ditetradecanoyl, n-C14:0) <-> Cardiolipin (tetratetradecanoyl, n-C14:0) + Glycerol | periplasm | - | k141_21_264 or k141_29_75 | -
Cardiolipin hydrolase (periplasm, n-C14:0) | Cardiolipin (tetratetradecanoyl, n-C14:0) + H2O -> H+ + 1,2-ditetradecanoyl-sn-glycerol 3-phosphate + Phosphatidylglycerol (ditetradecanoyl, n-C14:0) | periplasm | - | - | -
Phosphatidate phosphatase (periplasmic, n-C14:0) | H2O + 1,2-ditetradecanoyl-sn-glycerol 3-phosphate -> 1,2-Diacyl-sn-glycerol (ditetradecanoyl, n-C14:0) + Phosphate | periplasm | - | - | -
Cardiolipin synthase (periplasmic, n-C14:1) | 2 Phosphatidylglycerol (ditetradec-7-enoyl, n-C14:1) <-> Cardiolipin (tetratetradec-7-enoyl, n-C14:1) + Glycerol | periplasm | - | k141_21_264 or k141_29_75 | -
Cardiolipin hydrolase (periplasm, n-C14:1) | Cardiolipin (tetratetradec-7-enoyl, n-C14:1) + H2O -> H+ + 1,2-ditetradec-7-enoyl-sn-glycerol 3-phosphate + Phosphatidylglycerol (ditetradec-7-enoyl, n-C14:1) | periplasm | - | - | -
Phosphatidate phosphatase (periplasmic, n-C14:1) | H2O + 1,2-ditetradec-7-enoyl-sn-glycerol 3-phosphate -> 1,2-Diacyl-sn-glycerol (ditetradec-7-enoyl, n-C14:1) + Phosphate | periplasm | - | - | -
Phospholipase A1 (phosphatidylglycerol, n-C14:1) (periplasm) | H2O + Phosphatidylglycerol (ditetradec-7-enoyl, n-C14:1) -> 2-Acyl-sn-glycero-3-phosphoglycerol (n-C14:1) + H+ + Tetradecenoate (n-C14:1) | periplasm | - | - | -
Cardiolipin synthase (periplasmic, n-C16:0) | 2 Phosphatidylglycerol (dihexadecanoyl, n-C16:0) <-> Cardiolipin (tetrahexadecanoyl, n-C16:0) + Glycerol | periplasm | - | k141_21_264 or k141_29_75 | -
Cardiolipin hydrolase (periplasm, n-C16:0) | Cardiolipin (tetrahexadecanoyl, n-C16:0) + H2O -> H+ + 1,2-dihexadecanoyl-sn-glycerol 3-phosphate + Phosphatidylglycerol (dihexadecanoyl, n-C16:0) | periplasm | - | - | -
Phosphatidate phosphatase (periplasmic, n-C16:0) | H2O + 1,2-dihexadecanoyl-sn-glycerol 3-phosphate -> 1,2-Diacyl-sn-glycerol (dihexadecanoyl, n-C16:0) + Phosphate | periplasm | 3.1.3.4 | - | -
Cardiolipin synthase (periplasmic, n-C16:1) | 2 Phosphatidylglycerol (dihexadec-9-enoyl, n-C16:1) <-> Cardiolipin (tetrahexadec-9-enoyl, n-C16:1) + Glycerol | periplasm | - | k141_21_264 or k141_29_75 | -
Cardiolipin hydrolase (periplasm, n-C16:1) | Cardiolipin (tetrahexadec-9-enoyl, n-C16:1) + H2O -> H+ + 1,2-dihexadec-9-enoyl-sn-glycerol 3-phosphate + Phosphatidylglycerol (dihexadec-9-enoyl, n-C16:1) | periplasm | - | - | -
Phosphatidate phosphatase (periplasmic, n-C16:1) | H2O + 1,2-dihexadec-9-enoyl-sn-glycerol 3-phosphate -> 1,2-Diacyl-sn-glycerol (dihexadec-9-enoyl, n-C16:1) + Phosphate | periplasm | - | - | -
Cardiolipin synthase (periplasmic, n-C18:0) | 2 Phosphatidylglycerol (dioctadecanoyl, n-C18:0) <-> Cardiolipin (tetraoctadecanoyl, n-C18:0) + Glycerol | periplasm | - | k141_21_264 or k141_29_75 | -
Cardiolipin hydrolase (periplasm, n-C18:0) | Cardiolipin (tetraoctadecanoyl, n-C18:0) + H2O -> H+ + 1,2-dioctadecanoyl-sn-glycerol 3-phosphate + Phosphatidylglycerol (dioctadecanoyl, n-C18:0) | periplasm | - | - | -
Phosphatidate phosphatase (periplasmic, n-C18:0) | H2O + 1,2-dioctadecanoyl-sn-glycerol 3-phosphate -> 1,2-Diacyl-sn-glycerol (dioctadecanoyl, n-C18:0) + Phosphate | periplasm | - | - | -
Cardiolipin synthase (periplasmic, n-C18:1) | 2 Phosphatidylglycerol (dioctadec-11-enoyl, n-C18:1) <-> Cardiolipin (tetraoctadec-11-enoyl, n-C18:1) + Glycerol | periplasm | - | k141_21_264 or k141_29_75 | -
Cardiolipin hydrolase (periplasm, n-C18:1) | Cardiolipin (tetraoctadec-11-enoyl, n-C18:1) + H2O -> H+ + 1,2-dioctadec-11-enoyl-sn-glycerol 3-phosphate + Phosphatidylglycerol (dioctadec-11-enoyl, n-C18:1) | periplasm | - | - | -
Phosphatidate phosphatase (periplasmic, n-C18:1) | H2O + 1,2-dioctadec-11-enoyl-sn-glycerol 3-phosphate -> 1,2-Diacyl-sn-glycerol (dioctadec-11-enoyl, n-C18:1) + Phosphate | periplasm | - | - | -
Phospholipase A1 (phosphatidylglycerol, n-C18:1) (periplasm) | H2O + Phosphatidylglycerol (dioctadec-11-enoyl, n-C18:1) -> 2-Acyl-sn-glycero-3-phosphoglycerol (n-C18:1) + H+ + Octadecenoate (n-C18:1) | periplasm | - | - | -
Phosphatidylglycerol phosphate phosphatase (periplasm, n-C14:0) | H2O + Phosphatidylglycerophosphate (ditetradecanoyl, n-C14:0) -> Phosphatidylglycerol (ditetradecanoyl, n-C14:0) + Phosphate | periplasm | - | - | -
Phosphatidylglycerol phosphate phosphatase (periplasm, n-C14:1) | H2O + Phosphatidylglycerophosphate (ditetradec-7-enoyl, n-C14:1) -> Phosphatidylglycerol (ditetradec-7-enoyl, n-C14:1) + Phosphate | periplasm | - | - | -
Phosphatidylglycerol phosphate phosphatase (periplasm, n-C16:0) | H2O + Phosphatidylglycerophosphate (dihexadecanoyl, n-C16:0) -> Phosphatidylglycerol (dihexadecanoyl, n-C16:0) + Phosphate | periplasm | 3.1.3.27 | - | -
Phosphatidylglycerol phosphate phosphatase (periplasm, n-C16:1) | H2O + Phosphatidylglycerophosphate (dihexadec-9-enoyl, n-C16:1) -> Phosphatidylglycerol (dihexadec-9-enoyl, n-C16:1) + Phosphate | periplasm | 3.1.3.27 | - | -
Phosphatidylglycerol phosphate phosphatase (periplasm, n-C18:0) | H2O + Phosphatidylglycerophosphate (dioctadecanoyl, n-C18:0) -> Phosphatidylglycerol (dioctadecanoyl, n-C18:0) + Phosphate | periplasm | 3.1.3.27 | - | -
Phosphatidylglycerol phosphate phosphatase (periplasm, n-C18:1) | H2O + Phosphatidylglycerophosphate (dioctadec-11-enoyl, n-C18:1) -> Phosphatidylglycerol (dioctadec-11-enoyl, n-C18:1) + Phosphate | periplasm | 3.1.3.27 | - | -
Phospholipase A1 (phosphatidylethanolamine, n-C12:0) (periplasm) | H2O + Phosphatidylethanolamine (didodecanoyl, n-C12:0) -> 2-Acyl-sn-glycero-3-phosphoethanolamine (n-C12:0) + Dodecanoate (n-C12:0) + H+ | periplasm | - | - | -
Phospholipase A1 (phosphatidylethanolamine, n-C14:0) (periplasm) | H2O + Phosphatidylethanolamine (ditetradecanoyl, n-C14:0) -> 2-Acyl-sn-glycero-3-phosphoethanolamine (n-C14:0) + H+ + Tetradecanoate (n-C14:0) | periplasm | - | - | -
Phospholipase A1 (phosphatidylethanolamine, n-C14:1) (periplasm) | H2O + Phosphatidylethanolamine (ditetradec-7-enoyl, n-C14:1) -> 2-Acyl-sn-glycero-3-phosphoethanolamine (n-C14:1) + H+ + Tetradecenoate (n-C14:1) | periplasm | - | - | -
Phospholipase A1 (phosphatidylethanolamine, n-C16:0) (periplasm) | H2O + Phosphatidylethanolamine (dihexadecanoyl, n-C16:0) -> 2-Acyl-sn-glycero-3-phosphoethanolamine (n-C16:0) + H+ + Hexadecanoate (n-C16:0) | periplasm | 3.1.1.32 | - | -
Phospholipase A1 (phosphatidylethanolamine, n-C16:1) (periplasm) | H2O + Phosphatidylethanolamine (dihexadec-9enoyl, n-C16:1) -> 2-Acyl-sn-glycero-3-phosphoethanolamine (n-C16:1) + H+ + Hexadecenoate (n-C16:1) | periplasm | - | - | -
Phospholipase A1 (phosphatidylethanolamine, n-C18:0) (periplasm) | H2O + Phosphatidylethanolamine (dioctadecanoyl, n-C18:0) -> 2-Acyl-sn-glycero-3-phosphoethanolamine (n-C18:0) + H+ + Octadecanoate (n-C18:0) | periplasm | 3.1.1.32 | - | -
Phospholipase A1 (phosphatidylethanolamine, n-C18:1) (periplasm) | H2O + Phosphatidylethanolamine (dioctadec-11-enoyl, n-C18:1) -> 2-Acyl-sn-glycero-3-phosphoethanolamine (n-C18:1) + H+ + Octadecenoate (n-C18:1) | periplasm | - | - | -

Genes: k141_12_328, k141_1_459, k141_5_198, k141_21_264, k141_29_75, k141_12_347, k141_7_13, k141_21_132, k141_29_50, k141_21_338, k141_1_9, k141_1_10

Subsystem: Glycerophospholipid metabolism